One subsystem of Path2Models BMID000000140434, a genome-scale metabolic model of Pseudomonas fluorescens (strain SBW25): 4 reactions and 9 genes.
The model assigns no subsystems; reactions are grouped by the KEGG pathway of their KEGG reaction, so a group may be only a fragment of its pathway. Arrows are two-way because the pipeline did not curate directions.

1. (3S)-3-hydroxyacyl-CoA hydro-lyase, EC 4.2.1.17
   H2O + 2,3-didehydroadipoyl-CoA ⇌ 3-hydroxyadipyl-CoA  (intracellular)
   Genes: PFLU2777 or PFLU3030 or PFLU4657 or PFLU1553 or PFLU4661

2. (S)-3-hydroxyacyl-CoA:NAD+ oxidoreductase, EC 1.1.1.157, 1.1.1.35
   H(+) + NADH(2-) + 3-oxoadipyl-CoA(5-) ⇌ 3-hydroxyadipyl-CoA + NAD(+)  (intracellular)
   Genes: PFLU5675 or PFLU1553 or PFLU4661

3. 6-oxohexanoate:NADP oxidoreductase, EC 1.2.1.4, 1.2.1.63
   H2O + NADP(+) + 6-oxohexanoate ⇌ 2 H(+) + adipate(2-) + NADPH  (intracellular)
   Genes: PFLU2370 or PFLU3326

4. epsilon-Caprolactone lactonohydrolase, EC 3.1.1.-, 3.1.1.17
   H2O + hexano-6-lactone ⇌ H(+) + 6-hydroxyhexanoate  (intracellular)
   Genes: PFLU3458

Genes: PFLU2777, PFLU3030, PFLU4657, PFLU1553, PFLU4661, PFLU5675, PFLU2370, PFLU3326, PFLU3458

Subsystem: Caprolactam degradation